L-proline biosynthesis I in an organism or community that the file does not name
Subsystem of bin_155 (David-Lee86/min-com-choc), a genome-scale metabolic model of an organism or community that the file does not name. It holds 4 reactions and 7 genes.

- H+ + H2O + (S)-1-pyrroline-5-carboxylate ⇌ L-glutamate-5-semialdehyde in the cytosol. L-glutamate 5-semialdehyde dehydratase (spontaneous), no gene assigned.
- L-glutamate + ATP → γ-L-glutamyl 5-phosphate + ADP in the cytosol. ATP:L-glutamate 5-phosphotransferase, no gene assigned.
- γ-L-glutamyl 5-phosphate + NADPH + H+ → L-glutamate-5-semialdehyde + phosphate + NADP+ in the cytosol. L-Glutamate-5-semialdehyde:NADP+ 5-oxidoreductase (phosphorylationg), encoded by (bin_155_contig662_4645_4770_-) or (bin_155_contig662_5242_5466_-) or (bin_155_contig662_4157_4363_-).
- (S)-1-pyrroline-5-carboxylate + NAD(P)H + 2 H+ → L-proline + NAD(P)+ in the cytosol. L-Proline:NAD+ 5-oxidoreductase, encoded by (bin_155_contig166_7659_8021_-) or (bin_155_contig166_7036_7497_-) or (bin_155_contig1061_1_141_-) or (bin_155_contig166_8026_8199_-).